Nicotinate and nicotinamide metabolism in Helicobacter pylori 26695
Subsystem of Published model iIT341, a genome-scale metabolic model of Helicobacter pylori 26695. It holds 1 reaction.
The model file names no subsystems; reactions are grouped by the subsystem or pathway that their identifiers have in BiGG, VMH, KEGG or MetaCyc, so a group may be only a fragment of its pathway.

1. L-aspartate oxidase (ASPO2), EC 1.4.1.21
   L-Aspartate + Nicotinamide adenine dinucleotide → 2 H+ + Iminoaspartate + Nicotinamide adenine dinucleotide - reduced  (cytosol)